# Cardiolipin Biosynthesis CL(a-13:0/18:2(9Z,11Z)/a-15:0/i-16:0)[rac] (SMP0351664)

Organism: Homo sapiens
Category: Metabolite Pathway / Metabolic

## Summary
Cardiolipin (CL) is an important component of the inner mitochondrial membrane where it constitutes about 20% of the total lipid composition. It is essential for the optimal function of numerous enzymes that are involved in mitochondrial energy metabolism (Wikipedia). Cardiolipin biosynthesis occurs mainly in the mitochondria, but there also exists an alternative synthesis route for CDP-diacylglycerol that takes place in the endoplasmic reticulum. This second route may supplement this pathway. All membrane-localized enzymes are coloured dark green in the image. First, dihydroxyacetone phosphate (or glycerone phosphate) from glycolysis is used by the cytosolic enzyme glycerol-3-phosphate dehydrogenase [NAD(+)] to synthesize sn-glycerol 3-phosphate. Second, the mitochondrial outer membrane enzyme glycerol-3-phosphate acyltransferase esterifies an acyl-group to the sn-1 position of sn-glycerol 3-phosphate to form 1-acyl-sn-glycerol 3-phosphate (lysophosphatidic acid or LPA). Third, the enzyme 1-acyl-sn-glycerol-3-phosphate acyltransferase converts LPA into phosphatidic acid (PA or 1,2-diacyl-sn-glycerol 3-phosphate) by esterifying an acyl-group to the sn-2 position of the glycerol backbone. PA is then transferred to the inner mitochondrial membrane to continue cardiolipin synthesis. Fourth, magnesium-dependent phosphatidate cytidylyltransferase catalyzes the conversion of PA into CDP-diacylglycerol. Fifth, CDP-diacylglycerol--glycerol-3-phosphate 3-phosphatidyltransferase synthesizes phosphatidylglycerophosphate (PGP). Sixth, phosphatidylglycerophosphatase and protein-tyrosine phosphatase dephosphorylates PGP to form phosphatidylglycerol (PG). Last, cardiolipin synthase catalyzes the synthesis of cardiolipin by transferring a phosphatidyl group from a second CDP-diacylglycerol to PG. It requires a divalent metal cation cofactor.

## Reactions among these elements
1. Dihydroxyacetone phosphate + NADH => Glycerol 3-phosphate + NAD; catalyst: Glycerol-3-phosphate dehydrogenase [NAD(+)], cytoplasmic (GPD1)
2. Anteisotridecanoyl-CoA + Glycerol 3-phosphate => Coenzyme A + LysoPA(a-13:0/0:0); catalyst: Glycerol-3-phosphate acyltransferase (GPAM)
3. LysoPA(a-13:0/0:0) + (9Z,11Z)-Octadecadienoyl-CoA => PA(a-13:0/18:2(9Z,11Z)) + Coenzyme A; catalyst: 1-Acyl-sn-glycerol-3-phosphate acyltransferase epsilon (AGPAT5)
4. Cytidine triphosphate + PA(a-13:0/18:2(9Z,11Z)) => Pyrophosphate + CDP-DG(a-13:0/18:2(9Z,11Z)); catalyst: Phosphatidate cytidylyltransferase 2 (CDS2)
5. CDP-DG(a-13:0/18:2(9Z,11Z)) + Glycerol 3-phosphate => PGP(a-13:0/18:2(9Z,11Z)) + Cytidine monophosphate; catalyst: CDP-diacylglycerol--glycerol-3-phosphate 3-phosphatidyltransferase, mitochondrial (PGS1)

## Proteins
Glycerol-3-phosphate dehydrogenase [NAD(+)], cytoplasmic (GPD1, P21695); 1-Acyl-sn-glycerol-3-phosphate acyltransferase epsilon (AGPAT5, Q9NUQ2); Phosphatidate cytidylyltransferase 2 (CDS2, O95674); CDP-diacylglycerol--glycerol-3-phosphate 3-phosphatidyltransferase, mitochondrial (PGS1, Q32NB8); Phosphatidylglycerophosphatase and protein-tyrosine phosphatase 1 (PTPMT1, Q8WUK0); Cardiolipin synthase (CRLS1, Q9UJA2); Glycerol-3-phosphate acyltransferase

## Genes in the diagram
GPAM

## Metabolites
(9Z,11Z)-Octadecadienoyl-CoA; Anteisotridecanoyl-CoA; CDP-DG(a-13:0/18:2(9Z,11Z)); CDP-DG(a-15:0/i-16:0); Coenzyme A; Cytidine monophosphate; Cytidine triphosphate; Dihydroxyacetone phosphate; Glycerol 3-phosphate; Hydrogen Ion; LysoPA(a-13:0/0:0); NAD; NADH; PA(a-13:0/18:2(9Z,11Z)); PG(16:0/16:0); PGP(a-13:0/18:2(9Z,11Z)); Phosphate; Pyrophosphate; Water

## References
PMID 16678169, PMID 21173190, PMID 22409430, PMID 16460752, PMID 24549054, PMID 7772607, PMID 14702039, PMID 17974005